Phenylalanine metabolism in an organism or community that the file does not name
Subsystem of 428 (emmaatlls/git_repository_emma), a genome-scale metabolic model of an organism or community that the file does not name. It holds 4 reactions and 8 genes.
The model file names no subsystems; reactions are grouped by the subsystem or pathway that their identifiers have in BiGG, VMH, KEGG or MetaCyc, so a group may be only a fragment of its pathway.

reaction | equation | compartment | EC | gene rule | PMID
PEAMNO: Phenethylamine oxidase | H2O + O2 + Phenethylamine → Hydrogen peroxide + Ammonium + Phenylacetaldehyde | cytosol | 1.4.3.21, 1.4.3.22, 1.4.3.4, 1.4.3.6 | IHNGAE_00292 | -
PHACOAOR: Phenylacetyl-CoA oxygenase/reductase | Hydrogen + O2 + Phenylacetyl-CoA → 1,2-Dihydroxy-1,2-dihydrophenylacetyl-CoA | cytosol | - | IHNGAE_04910 and IHNGAE_04911 and IHNGAE_04912 | -
PHET: D Amino acid dehydrogenase  phe D | FAD + H2O + D-phenylalanine + 2 H+ → FADH2 + Ammonium + Phenylpyruvate | cytosol | - | IHNGAE_02889 or IHNGAE_04974 | -
PPOR: Phenylpyruvate:oxygen oxidoreductase (hydroxylating,decarboxylating) | O2 + Phenylpyruvate → 2-Hydroxyphenylacetate + CO2 | cytosol | 1.13.11.27 | IHNGAE_00339 or IHNGAE_00492 | -